One subsystem of EMBL GEMs Dorea longicatena DSM 13814, a genome-scale metabolic model of Dorea longicatena DSM 13814: 8 reactions and 7 genes.
The model file names no subsystems; reactions are grouped by the subsystem or pathway that their identifiers have in BiGG, VMH, KEGG or MetaCyc, so a group may be only a fragment of its pathway.

- 2 Acetyl-CoA <=> Acetoacetyl-CoA + CoA in the cytosol. Acetyl-CoA C-acetyltransferase (EC 2.3.1.9), no gene assigned.
- Acetyl-CoA + Butanoyl-CoA <=> 3-Oxohexanoyl-CoA + CoA in the cytosol. Acetyl-CoA C-acyltransferase (butanoyl-CoA) (r) (EC 2.3.1.9), no gene assigned.
- Acetyl-CoA + ATP + Bicarbonate => ADP + H+ + Malonyl-CoA + Phosphate in the cytosol. Acetyl-CoA carboxylase (EC 6.4.1.2), encoded by NQ508_RS11900 and NQ508_RS11895 and accB.
- Acyl carrier protein + Malonyl-CoA <=> CoA + Malonyl-[acyl-carrier protein] in the cytosol. Malonyl-CoA-ACP transacylase (EC 2.3.1.86), encoded by NQ508_RS11935 and fabD.
- Acetyl-ACP + H+ + Malonyl-[acyl-carrier protein] => Acyl carrier protein + Acetoacetyl-ACP + CO2 in the cytosol. Beta-ketoacyl-ACP synthase (EC 2.3.1.86), encoded by fabF or NQ508_RS11940.
- Acyl carrier protein + Acetyl-CoA <=> Acetyl-ACP + CoA in the cytosol. Acetyl-CoA ACP transacylase (EC 2.3.1.86), encoded by NQ508_RS11940 or (NQ508_RS11935 and NQ508_RS11940).
- Acetyl-CoA + H+ + Malonyl-[acyl-carrier protein] => Acetoacetyl-ACP + CO2 + CoA in the cytosol. Beta-ketoacyl-ACP synthase (2) (EC 2.3.1.180), encoded by NQ508_RS11940.
- H+ + Malonyl-[acyl-carrier protein] => Acetyl-ACP + CO2 in the cytosol. Malonyl-ACP decarboxylase (EC 4.1.1.87), encoded by NQ508_RS11940.

Genes: NQ508_RS11900, NQ508_RS11895, accB, NQ508_RS11940, NQ508_RS11935, fabF, fabD

Subsystem: Membrane Lipid Metabolism